Glycine, serine, alanine, and threonine metabolism in Clostridioides difficile 6503
Subsystem of AGORA2 Clostridioides difficile 6503, a genome-scale metabolic model of Clostridioides difficile 6503, version 2.01. It holds 19 reactions and 36 genes.

1. aspartate kinase, irreversible (ASPKi)
   L-aspartate + ATP → 4-Phospho-L-aspartate + ADP  (cytosol)
   Genes: 691160.5.1209.peg or 691160.5.664.peg

2. aspartate-semialdehyde dehydrogenase (ASAD), EC 1.2.1.11
   L-Aspartate 4-semialdehyde + NADP+ + phosphate ⇌ 4-Phospho-L-aspartate + H+ + NADPH  (cytosol)
   Genes: 691160.5.880_2.peg

3. choline dehydrogenase (CHOLD), EC 1.1.1.-, 1.1.1.1
   Choline + NAD+ → betaine aldehyde + H+ + NADH  (cytosol)
   Genes: WP_038811975.1 or WP_038811396.1 or CDF6503_RS0116295 or CDF6503_RS0107810 or CDF6503_RS0108615 or CDF6503_RS0116670 or WP_038811860.1 or CDF6503_RS0109735

4. homoserine dehydrogenase (NADH) (HSDx), EC 1.1.1.3
   L-homoserine + NAD+ ⇌ L-Aspartate 4-semialdehyde + H+ + NADH  (cytosol)
   Genes: 691160.5.1039.peg or 691160.5.3584.peg or 691160.5.446.peg

5. homoserine dehydrogenase (NADPH) (HSDy), EC 1.1.1.3
   L-homoserine + NADP+ ⇌ L-Aspartate 4-semialdehyde + H+ + NADPH  (cytosol)
   Genes: 691160.5.1039.peg or 691160.5.3584.peg or 691160.5.446.peg

6. homoserine kinase (HSK), EC 2.7.1.39
   ATP + L-homoserine → ADP + H+ + O-phosphonato-L-homoserine(2-)  (cytosol)
   Genes: 691160.5.2425_6.peg

7. Threonine Synthase (THRS), EC 4.2.3.1
   H2O + O-phosphonato-L-homoserine(2-) → phosphate + L-threonine  (cytosol)
   Genes: 691160.5.2424.peg

8. Threonine aldolase (THRAi)
   L-threonine → Acetaldehyde + Glycine  (cytosol)
   Genes: 691160.5.2619.peg

9. 5-aminolevulinate synthase (ALAS), EC 2.3.1.37
   Glycine + H+ + Succinyl-CoA → 5-Amino-4-oxopentanoate + CO2 + CoA  (cytosol)

10. glycine-cleavage complex (GCCa), EC 1.4.4.2
   Glycine + H+ + Lipoylprotein → S-Aminomethyldihydrolipoylprotein + CO2  (cytosol)
   Genes: CDF6503_RS0119005 or CDF6503_RS19515

11. glycine cleavage complex (GCCb), EC 2.1.2.10
   S-Aminomethyldihydrolipoylprotein + 5,6,7,8-Tetrahydrofolate → Dihydrolipolprotein + 5,10-Methylenetetrahydrofolate + Ammonium  (cytosol)
   Genes: (CDF6503_RS0102450 and unknown gene) or (CDF6503_RS0111100 or purN [WP_003436064.1])

12. glycine-cleavage complex (GCCc), EC 1.8.1.4
   Dihydrolipolprotein + NAD+ → H+ + Lipoylprotein + NADH  (cytosol)
   Genes: CDF6503_RS0102420 or (unknown gene and CDF6503_RS0102450) or (CDF6503_RS0119005 and CDF6503_RS0102450 and CDF6503_RS19515)

13. L-threonine dehydrogenase (THRD), EC 1.1.1.103
   NAD+ + L-threonine → L-2-amino-3-oxobutanoic acid + H+ + NADH  (cytosol)
   Genes: 691160.5.3062.peg

14. L-Threonine Deaminase (THRD_L), EC 4.3.1.19
   L-threonine → 2-Oxobutanoate + Ammonium  (cytosol)
   Genes: 691160.5.1972_1.peg or 691160.5.3557_1.peg or 691160.5.3706_2.peg

15. 2-Oxobutanoate Dehydrogenase, Cytosolic (OBDHc)
   2-Oxobutanoate + CoA + NAD+ → CO2 + NADH + Propanoyl-CoA  (cytosol)

16. 3-Phospho-D-glycerateNAD+ 2-oxidoreductase (PGCDr), EC 1.1.1.95
   3-Phospho-D-glycerate + NAD+ ⇌ 3-phosphonatooxypyruvate(3-) + H+ + NADH  (cytosol)
   Genes: 691160.5.67.peg or 691160.5.68.peg

17. Phosphoserine Phosphatase (L-Serine) (PSP_L), EC 3.1.3.3
   H2O + O-Phospho-L-serine → phosphate + L-serine  (cytosol)
   Genes: 691160.5.1944_4.peg or 691160.5.2946_4.peg or 691160.5.851_4.peg

18. glycine hydroxymethyltransferase (GHMT2)
   L-serine + 5,6,7,8-Tetrahydrofolate → Glycine + H2O + 5,10-Methylenetetrahydrofolate  (cytosol)
   Genes: 691160.5.1966.peg or 691160.5.3667.peg

19. serine-pyruvate aminotransferase (SPTc), EC 2.6.1.51
   Pyruvate + L-serine ⇌ L-alanine + 3-hydroxypyruvate  (cytosol)
   Genes: (CDF6503_RS0107005 or WP_038811004.1) and unknown gene

Genes: 691160.5.880_2.peg, 691160.5.1209.peg, 691160.5.664.peg, WP_038811975.1, WP_038811396.1, CDF6503_RS0116295, CDF6503_RS0107810, CDF6503_RS0108615, CDF6503_RS0116670, WP_038811860.1, CDF6503_RS0109735, CDF6503_RS0119005, CDF6503_RS19515, CDF6503_RS0102450, CDF6503_RS0111100, purN, CDF6503_RS0102420, 691160.5.1966.peg, 691160.5.3667.peg, 691160.5.1039.peg, 691160.5.3584.peg, 691160.5.446.peg, 691160.5.2425_6.peg, 691160.5.67.peg, 691160.5.68.peg, 691160.5.1944_4.peg, 691160.5.2946_4.peg, 691160.5.851_4.peg, CDF6503_RS0107005, WP_038811004.1, 691160.5.2619.peg, 691160.5.3062.peg, 691160.5.1972_1.peg, 691160.5.3557_1.peg, 691160.5.3706_2.peg, 691160.5.2424.peg